# Pentose phosphate pathway - Mycobacterium avium subsp. avium
KEGG pathway mavm00030
Organism: Mycobacterium avium subsp. avium (Prokaryotes > Bacteria > Actinomycetota > Mycobacterium)
Derived from the reference map by orthology, which does not show that the pathway is active here.
Only part of this genome's gene assignments is listed here.
Class: Metabolism > Carbohydrate metabolism

## Pentose phosphate pathway (Pentose phosphate cycle) (module M00004, complete in this genome)
Step 1: beta-D-Glucose 6-phosphate => D-Glucono-1,5-lactone 6-phosphate. beta-D-Glucose 6-phosphate + NADP+ <=> D-Glucono-1,5-lactone 6-phosphate + NADPH + H+ (R02736, EC 1.1.1.363, 1.1.1.49). Catalysed by glucose-6-phosphate 1-dehydrogenase: zwf_1 (MAA44156_01129), zwf_2 (MAA44156_01678), zwf_3 (MAA44156_03015). Alternatively: beta-D-Glucose 6-phosphate + NAD+ <=> D-Glucono-1,5-lactone 6-phosphate + NADH + H+ (R10907, EC 1.1.1.363). Catalysed by glucose-6-phosphate 1-dehydrogenase: zwf_1, zwf_2, zwf_3.
Step 2: D-Glucono-1,5-lactone 6-phosphate => 6-Phospho-D-gluconate. D-Glucono-1,5-lactone 6-phosphate + H2O <=> 6-Phospho-D-gluconate (R02035, EC 3.1.1.31). Catalysed by 6-phosphogluconolactonase: pgl (MAA44156_01127).
Step 3: 6-Phospho-D-gluconate => D-Ribulose 5-phosphate. 6-Phospho-D-gluconate + NADP+ <=> D-Ribulose 5-phosphate + CO2 + NADPH + H+ (R01528, EC 1.1.1.44). Catalysed by 6-phosphogluconate dehydrogenase: gndA_1 (MAA44156_01541), gndA_2 (MAA44156_03014). Alternatively: 6-Phospho-D-gluconate + NAD+ <=> D-Ribulose 5-phosphate + CO2 + NADH + H+ (R10221, EC 1.1.1.343). Catalysed by 6-phosphogluconate dehydrogenase: gndA_1, gndA_2.
Step 4: D-Ribulose 5-phosphate <=> D-Xylulose 5-phosphate (R01529, EC 5.1.3.1). Catalysed by ribulose-phosphate 3-epimerase: rpe (MAA44156_01090).
Step 5: From the product of step 3: D-Ribulose 5-phosphate <=> D-Ribose 5-phosphate. D-Ribose 5-phosphate <=> D-Ribulose 5-phosphate (R01056, EC 5.3.1.6). Catalysed by ribose 5-phosphate isomerase B: rpiB (MAA44156_02604).
Step 6: D-Ribose 5-phosphate + D-Xylulose 5-phosphate <=> Sedoheptulose 7-phosphate + D-Glyceraldehyde 3-phosphate. Sedoheptulose 7-phosphate + D-Glyceraldehyde 3-phosphate <=> D-Ribose 5-phosphate + D-Xylulose 5-phosphate (R01641, EC 2.2.1.1). Catalysed by transketolase: tkt (MAA44156_01131).
Step 7: Sedoheptulose 7-phosphate + D-Glyceraldehyde 3-phosphate <=> D-Erythrose 4-phosphate + D-Fructose 6-phosphate (R08575, EC 2.2.1.2). Catalysed by transaldolase: tal (MAA44156_01130).
Step 8: D-Erythrose 4-phosphate + D-Xylulose 5-phosphate <=> D-Fructose 6-phosphate + D-Glyceraldehyde 3-phosphate. D-Fructose 6-phosphate + D-Glyceraldehyde 3-phosphate <=> D-Erythrose 4-phosphate + D-Xylulose 5-phosphate (R01067, EC 2.2.1.1). Catalysed by transketolase: tkt.
Step 9: D-Fructose 6-phosphate <=> alpha-D-Glucose 6-phosphate. alpha-D-Glucose 6-phosphate <=> D-Fructose 6-phosphate (R13199, EC 5.3.1.9). Catalysed by glucose-6-phosphate isomerase: pgi (MAA44156_03205).
Step 10: alpha-D-Glucose 6-phosphate <=> beta-D-Glucose 6-phosphate (R02739, EC 5.3.1.9). Catalysed by glucose-6-phosphate isomerase: pgi.

## Further reactions
- D-Fructose 6-phosphate => D-Fructose 1,6-bisphosphate. ATP + D-Fructose 6-phosphate <=> ADP + D-Fructose 1,6-bisphosphate (R00756, EC 2.7.1.11). Catalysed by ATP-dependent phosphofructokinase / diphosphate-dependent phosphofructokinase: pfkA (MAA44156_00843).
- D-Fructose 1,6-bisphosphate <=> D-Glyceraldehyde 3-phosphate. D-Fructose 1,6-bisphosphate <=> Glycerone phosphate + D-Glyceraldehyde 3-phosphate (R01068, EC 4.1.2.13). Catalysed by fructose-bisphosphate aldolase, class I: fda (MAA44156_04624).
- D-Ribose 5-phosphate <=> 5-Phospho-alpha-D-ribose 1-diphosphate. ATP + D-Ribose 5-phosphate <=> AMP + 5-Phospho-alpha-D-ribose 1-diphosphate (R01049, EC 2.7.6.1). Catalysed by ribose-phosphate pyrophosphokinase: prs (MAA44156_03108).
- D-Xylulose 5-phosphate => D-Glyceraldehyde 3-phosphate. D-Xylulose 5-phosphate + Orthophosphate <=> Acetyl phosphate + D-Glyceraldehyde 3-phosphate + H2O (R01621, EC 4.1.2.9). Catalysed by xylulose-5-phosphate/fructose-6-phosphate phosphoketolase: xfp (MAA44156_01557).
- D-Fructose 6-phosphate <=> D-Fructose 1,6-bisphosphate. Diphosphate + D-Fructose 6-phosphate <=> Orthophosphate + D-Fructose 1,6-bisphosphate (R00764, EC 2.7.1.90). Catalysed by ATP-dependent phosphofructokinase / diphosphate-dependent phosphofructokinase: pfkA.
- D-Fructose 1,6-bisphosphate => D-Fructose 6-phosphate. D-Fructose 1,6-bisphosphate + H2O <=> D-Fructose 6-phosphate + Orthophosphate (R00762, EC 3.1.3.11). Catalysed by fructose-1,6-bisphosphatase II: glpX (MAA44156_03040).
- alpha-D-Glucose 6-phosphate <=> beta-D-Fructose 6-phosphate (R02740, EC 5.3.1.9). Catalysed by glucose-6-phosphate isomerase: pgi.
- D-Gluconic acid => 6-Phospho-D-gluconate. ATP + D-Gluconic acid <=> ADP + 6-Phospho-D-gluconate (R01737, EC 2.7.1.12). Catalysed by gluconokinase: gntK (MAA44156_01765).
- D-Ribose <=> D-Ribose 5-phosphate. ATP + D-Ribose <=> ADP + D-Ribose 5-phosphate (R01051, EC 2.7.1.15). Catalysed by ribokinase: rbsK_1 (MAA44156_00171), rbsK_2 (MAA44156_02568).
- alpha-D-Ribose 1-phosphate <=> D-Ribose 5-phosphate (R01057, EC 5.4.2.2). Catalysed by phosphoglucomutase: pgm (MAA44156_00730).
- 2-Deoxy-D-ribose 5-phosphate <=> D-Glyceraldehyde 3-phosphate. 2-Deoxy-D-ribose 5-phosphate <=> D-Glyceraldehyde 3-phosphate + Acetaldehyde (R01066, EC 4.1.2.4). Catalysed by deoxyribose-phosphate aldolase: deoC (MAA44156_04114).
- Deoxyribose <=> 2-Deoxy-D-ribose 5-phosphate. 2-Deoxy-D-ribose 5-phosphate + ADP <=> Deoxyribose + ATP (R02750, EC 2.7.1.15). Catalysed by ribokinase: rbsK_1, rbsK_2.

## Modules complete in this genome
- Pentose phosphate pathway (Pentose phosphate cycle) (M00004)
- PRPP biosynthesis, ribose-5P => PRPP (M00005)
- Pentose phosphate pathway, oxidative phase, glucose-6P => ribulose-5P (M00006)
- Pentose phosphate pathway, non-oxidative phase, fructose-6P => ribose-5P (M00007)
